One subsystem of R_intestinalis_L182 (cumbof/muODE), a genome-scale metabolic model of an organism or community that the file does not name: 3 reactions and 3 genes.

1. Malonyl-CoA:[acyl-carrier-protein] S-malonyltransferase, EC 2.3.1.39
   Malonyl-CoA + ACP => CoA + Malonyl-acyl-carrierprotein-  (cytosol)
   Genes: LR027880_1_311 or LR027880_1_312
   KEGG R01626; MetaNetX MNXR101421

2. malonyl-[acyl-carrier-protein] carboxy-lyase, EC 2.3.1.-, 2.3.1.41, 4.1.1.-
   H+ + Malonyl-acyl-carrierprotein- => CO2 + Acetyl-ACP  (cytosol)
   KEGG R09482; MetaNetX MNXR101327

3. dTDP-4-amino-4,6-dideoxy-D-glucose acetyltransferase, EC 4.6.1.12
   Acetyl-CoA + dTDP-4-amino-4,6-dideoxy-D-galactose => H+ + CoA + dTDP-4-acetamido-4,6-dideoxy-D-galactose  (cytosol)
   Genes: LR027880_1_3069 or LR027880_1_311
   KEGG R10142; MetaNetX MNXR104757

Genes: LR027880_1_311, LR027880_1_312, LR027880_1_3069

Subsystem: mupirocin biosynthesis